Glycolysis/gluconeogenesis in an organism or community that the file does not name
Subsystem of Aliivibrio_sp_A24_bc68_testmultiplegenomes (TheMEMOLab/SalmonMicrobialGenomeAtlas_SMGA), a genome-scale metabolic model of an organism or community that the file does not name. It holds 30 reactions and 32 genes.

1. alcohol dehydrogenase (ethanol), EC 1.1.1.1, 1.1.1.71
   Ethanol + NAD+ ⇌ Acetaldehyde + H+ + NADH  (cytosol)
   Genes: Aliivibrio_sp._A24_bc68__testmultiplegenomes.RAST.CDS.1610 or Aliivibrio_sp._A24_bc68__testmultiplegenomes.RAST.CDS.1717 or Aliivibrio_sp._A24_bc68__testmultiplegenomes.RAST.CDS.1716 or Aliivibrio_sp._A24_bc68__testmultiplegenomes.RAST.CDS.3956 or Aliivibrio_sp._A24_bc68__testmultiplegenomes.RAST.CDS.1916

2. Aldehyde Dehydrogenase (Acetaldehyde, NAD), EC 1.2.1.3, 1.2.1.5
   Acetaldehyde + H2O + NAD+ → Acetate + 2 H+ + NADH  (cytosol)
   Genes: Aliivibrio_sp._A24_bc68__testmultiplegenomes.RAST.CDS.943 or Aliivibrio_sp._A24_bc68__testmultiplegenomes.RAST.CDS.1719

3. Acetyl Coenzyme A Synthetase, EC 6.2.1.1
   Acetate + ATP + CoA → Acetyl-CoA + AMP + Diphosphate  (cytosol)
   Genes: Aliivibrio_sp._A24_bc68__testmultiplegenomes.RAST.CDS.243

4. pyruvate dehydrogenase (dihydrolipoamide) reversible, EC 2.3.1.12, 2.3.1.168
   S-Acetyldihydrolipoamide + CoA ⇌ Acetyl-CoA + dihydrolipoamide  (cytosol)
   Genes: Aliivibrio_sp._A24_bc68__testmultiplegenomes.RAST.CDS.437

5. pyruvate dehydrogenase (dihydrolipoamide dehydrogenase)
   dihydrolipoamide + NAD+ → H+ + lipoamide + NADH  (cytosol)
   Genes: Aliivibrio_sp._A24_bc68__testmultiplegenomes.RAST.CDS.317 or Aliivibrio_sp._A24_bc68__testmultiplegenomes.RAST.CDS.438

6. Aldehyde Dehydrogenase (Acetaldehyde, NADP), EC 1.2.1.-, 1.2.1.4, 1.2.1.5
   Acetaldehyde + H2O + NADP+ → Acetate + 2 H+ + NADPH  (cytosol)
   Genes: Aliivibrio_sp._A24_bc68__testmultiplegenomes.RAST.CDS.2058 or Aliivibrio_sp._A24_bc68__testmultiplegenomes.RAST.CDS.2162

7. aldehyde dehydrogenase D glyceraldehyde NAD
   D-Glyceraldehyde + H2O + NAD+ → D-glycerate + 2 H+ + NADH  (cytosol)
   Genes: Aliivibrio_sp._A24_bc68__testmultiplegenomes.RAST.CDS.943 or Aliivibrio_sp._A24_bc68__testmultiplegenomes.RAST.CDS.1719

8. Enolase, EC 4.2.1.11
   D-Glycerate 2-phosphate ⇌ H2O + Phosphoenolpyruvate  (cytosol)
   Genes: Aliivibrio_sp._A24_bc68__testmultiplegenomes.RAST.CDS.539

9. Pyruvate Kinase, EC 2.7.1.40
   ADP + H+ + Phosphoenolpyruvate → ATP + Pyruvate  (cytosol)
   Genes: Aliivibrio_sp._A24_bc68__testmultiplegenomes.RAST.CDS.360 or Aliivibrio_sp._A24_bc68__testmultiplegenomes.RAST.CDS.3126

10. phosphoenolpyruvate synthase, EC 2.7.9.2
   ATP + H2O + Pyruvate → AMP + 2 H+ + Phosphoenolpyruvate + phosphate  (cytosol)
   Genes: Aliivibrio_sp._A24_bc68__testmultiplegenomes.RAST.CDS.1564

11. GTP:Pyruvate O2-Phosphotransferase
   GDP + H+ + Phosphoenolpyruvate → GTP + Pyruvate  (cytosol)
   Genes: Aliivibrio_sp._A24_bc68__testmultiplegenomes.RAST.CDS.360 or Aliivibrio_sp._A24_bc68__testmultiplegenomes.RAST.CDS.3126

12. CTP:Pyruvate O2-Phosphotransferase
   CDP + H+ + Phosphoenolpyruvate → CTP + Pyruvate  (cytosol)
   Genes: Aliivibrio_sp._A24_bc68__testmultiplegenomes.RAST.CDS.3126 or Aliivibrio_sp._A24_bc68__testmultiplegenomes.RAST.CDS.360

13. UTP:Pyruvate O2-Phosphotransferase
   H+ + Phosphoenolpyruvate + UDP → Pyruvate + UTP  (cytosol)
   Genes: Aliivibrio_sp._A24_bc68__testmultiplegenomes.RAST.CDS.360 or Aliivibrio_sp._A24_bc68__testmultiplegenomes.RAST.CDS.3126

14. DATP:Pyruvate O2-Phosphotransferase, EC 2.7.1.40
   dADP + H+ + Phosphoenolpyruvate → dATP + Pyruvate  (cytosol)
   Genes: Aliivibrio_sp._A24_bc68__testmultiplegenomes.RAST.CDS.3126 or Aliivibrio_sp._A24_bc68__testmultiplegenomes.RAST.CDS.360

15. DATP:Pyruvate O2-Phosphotransferase
   dGDP + H+ + Phosphoenolpyruvate → dGTP + Pyruvate  (cytosol)
   Genes: Aliivibrio_sp._A24_bc68__testmultiplegenomes.RAST.CDS.3126 or Aliivibrio_sp._A24_bc68__testmultiplegenomes.RAST.CDS.360

16. fructose-1-phosphate kinase, EC 2.7.1.56
   ATP + D-Fructose 1-phosphate → ADP + D-Fructose 1,6-bisphosphate + H+  (cytosol)
   Genes: Aliivibrio_sp._A24_bc68__testmultiplegenomes.RAST.CDS.3643

17. Fructose-Bisphosphate Aldolase, EC 4.1.2.13
   D-Fructose 1,6-bisphosphate ⇌ Dihydroxyacetone phosphate + Glyceraldehyde 3-phosphate  (cytosol)
   Genes: Aliivibrio_sp._A24_bc68__testmultiplegenomes.RAST.CDS.2426

18. Triose-Phosphate Isomerase, EC 5.3.1.1
   Dihydroxyacetone phosphate ⇌ Glyceraldehyde 3-phosphate  (cytosol)
   Genes: Aliivibrio_sp._A24_bc68__testmultiplegenomes.RAST.CDS.2670

19. Glyceraldehyde-3-Phosphate Dehydrogenase, EC 1.2.1.12, 1.2.1.59
   Glyceraldehyde 3-phosphate + NAD+ + phosphate ⇌ 3-Phospho-D-glyceroyl phosphate + H+ + NADH  (cytosol)
   Genes: Aliivibrio_sp._A24_bc68__testmultiplegenomes.RAST.CDS.1922 or Aliivibrio_sp._A24_bc68__testmultiplegenomes.RAST.CDS.258

20. Acylphosphatase, EC 3.6.1.7
   3-Phospho-D-glyceroyl phosphate + H2O → 3-Phospho-D-glycerate + H+ + phosphate  (cytosol)
   Genes: Aliivibrio_sp._A24_bc68__testmultiplegenomes.RAST.CDS.1182

21. Phosphoglycerate Kinase, EC 2.7.2.3
   3-Phospho-D-glycerate + ATP ⇌ 3-Phospho-D-glyceroyl phosphate + ADP  (cytosol)
   Genes: Aliivibrio_sp._A24_bc68__testmultiplegenomes.RAST.CDS.2427

22. Phosphoglycerate Mutase, EC 5.4.2.1, 5.4.2.11, 5.4.2.12
   D-Glycerate 2-phosphate ⇌ 3-Phospho-D-glycerate  (cytosol)
   Genes: Aliivibrio_sp._A24_bc68__testmultiplegenomes.RAST.CDS.2675

23. Fructose-Bisphosphatase, EC 3.1.3.11
   D-Fructose 1,6-bisphosphate + H2O → D-Fructose 6-phosphate + phosphate  (cytosol)
   Genes: Aliivibrio_sp._A24_bc68__testmultiplegenomes.RAST.CDS.2615 or Aliivibrio_sp._A24_bc68__testmultiplegenomes.RAST.CDS.2667

24. beta-D-Glucose 6-phosphate ketol-isomerase, EC 5.3.1.9
   beta-D-glucose 6-phosphate ⇌ D-Fructose 6-phosphate  (cytosol)
   Genes: Aliivibrio_sp._A24_bc68__testmultiplegenomes.RAST.CDS.2578

25. Phosphofructokinase, EC 2.7.1.11
   ATP + D-Fructose 6-phosphate → ADP + D-Fructose 1,6-bisphosphate + H+  (cytosol)
   Genes: Aliivibrio_sp._A24_bc68__testmultiplegenomes.RAST.CDS.277

26. Glucose-6-Phosphate Isomerase, EC 5.3.1.9
   D-Glucose 6-phosphate ⇌ D-Fructose 6-phosphate  (cytosol)
   Genes: Aliivibrio_sp._A24_bc68__testmultiplegenomes.RAST.CDS.2578

27. aldose 1-epimerase (glucose), reversible
   beta D-glucose ⇌ D-glucose  (cytosol)
   Genes: Aliivibrio_sp._A24_bc68__testmultiplegenomes.RAST.CDS.2908

28. glucose-1-phosphate adenylyltransferase, EC 2.7.7.27
   ATP + D-Glucose 1-phosphate + H+ → ADP alpha-D-glucoside(2-) + Diphosphate  (cytosol)
   Genes: Aliivibrio_sp._A24_bc68__testmultiplegenomes.RAST.CDS.3470

29. Phosphofructokinase, EC 2.7.1.11, 2.7.1.144, 2.7.1.56
   ATP + D-Tagatose 6-phosphate → ADP + H+ + D-Tagatose 1,6-biphosphate  (cytosol)
   Genes: Aliivibrio_sp._A24_bc68__testmultiplegenomes.RAST.CDS.277

30. Phosphoglucomutase, EC 5.4.2.2, 5.4.2.5, 5.4.2.8
   D-Glucose 1-phosphate ⇌ D-Glucose 6-phosphate  (cytosol)
   Genes: Aliivibrio_sp._A24_bc68__testmultiplegenomes.RAST.CDS.2026